A KEGG organism pathway
Organism: Bacillus anthracis Ames (Prokaryotes > Bacteria > Bacilli > Bacillus)
Derived from the reference map by orthology, which does not show that the pathway is active here.

Reactions:
1D-myo-Inositol 3-phosphate => myo-Inositol. 1D-myo-Inositol 3-phosphate + H2O <=> myo-Inositol + Orthophosphate (R01187, EC 3.1.3.25). Catalysed by myo-inositol-1(or 4)-monophosphatase: BA_4168.
1-Phosphatidyl-D-myo-inositol => Inositol 1-phosphate. 1-Phosphatidyl-D-myo-inositol + H2O <=> Inositol 1-phosphate + 1,2-Diacyl-sn-glycerol (R03332, EC 3.1.4.3, 4.6.1.13). Catalysed by phospholipase C: plC (BA_0677); 1-phosphatidylinositol phosphodiesterase: BA_3891.
Inositol 1-phosphate => myo-Inositol. Inositol 1-phosphate + H2O <=> myo-Inositol + Orthophosphate (R01185, EC 3.1.3.25). Catalysed by myo-inositol-1(or 4)-monophosphatase: BA_4168.
myo-Inositol <=> 2,4,6/3,5-Pentahydroxycyclohexanone. myo-Inositol + NAD+ <=> 2,4,6/3,5-Pentahydroxycyclohexanone + NADH + H+ (R01183, EC 1.1.1.18). Catalysed by myo-inositol 2-dehydrogenase / D-chiro-inositol 1-dehydrogenase: BA_2511.
3D-3,5/4-Trihydroxycyclohexane-1,2-dione => 5-Deoxy-D-glucuronate. 3D-3,5/4-Trihydroxycyclohexane-1,2-dione + H2O <=> 5-Deoxy-D-glucuronate (R08603, EC 3.7.1.22). Catalysed by 3D-(3,5/4)-trihydroxycyclohexane-1,2-dione acylhydrolase (decyclizing): BA_2514.
5-Deoxy-D-glucuronate <=> 2-Deoxy-5-keto-D-gluconic acid (R08503, EC 5.3.1.30). Catalysed by 5-deoxy-glucuronate isomerase: BA_2517.
2-Deoxy-5-keto-D-gluconic acid => 2-Deoxy-5-keto-D-gluconic acid 6-phosphate. 2-Deoxy-5-keto-D-gluconic acid + ATP <=> 2-Deoxy-5-keto-D-gluconic acid 6-phosphate + ADP (R05661, EC 2.7.1.92). Catalysed by 5-dehydro-2-deoxygluconokinase: BA_2512.
3-Oxopropanoate => Acetyl-CoA. 3-Oxopropanoate + CoA + NAD+ <=> Acetyl-CoA + CO2 + NADH + H+ (R00705, EC 1.2.1.18, 1.2.1.27). Catalysed by malonate-semialdehyde dehydrogenase (acetylating) / methylmalonate-semialdehyde dehydrogenase: mmsA1 (BA_2354), mmsA2 (BA_2513).
3-Oxopropanoate => Acetyl-CoA. 3-Oxopropanoate + CoA + NADP+ <=> Acetyl-CoA + CO2 + NADPH + H+ (R00706, EC 1.2.1.18). Catalysed by malonate-semialdehyde dehydrogenase (acetylating) / methylmalonate-semialdehyde dehydrogenase: mmsA1, mmsA2.
Glycerone phosphate => D-Glyceraldehyde 3-phosphate. D-Glyceraldehyde 3-phosphate <=> Glycerone phosphate (R01015, EC 5.3.1.1). Catalysed by triosephosphate isomerase (TIM): tpi (BA_5366).
myo-Inositol 4-phosphate => myo-Inositol. myo-Inositol 4-phosphate + H2O <=> myo-Inositol + Orthophosphate (R01186, EC 3.1.3.25). Catalysed by myo-inositol-1(or 4)-monophosphatase: BA_4168.
1D-chiro-Inositol <=> 1-Keto-D-chiro-inositol. 1D-chiro-Inositol + NAD+ <=> 1-Keto-D-chiro-inositol + NADH + H+ (R09951, EC 1.1.1.369). Catalysed by myo-inositol 2-dehydrogenase / D-chiro-inositol 1-dehydrogenase: BA_2511.

The pathway described above: Inositol phosphate metabolism - Bacillus anthracis Ames
KEGG pathway ban00562
Class: Metabolism > Carbohydrate metabolism
